One subsystem of Geobacter sulfurreducens PCA (Dengtongchu/Genome-metabolic-model), a genome-scale metabolic model of Geobacter sulfurreducens PCA: 7 reactions and 11 genes.
The model file names no subsystems; reactions are grouped by the subsystem or pathway that their identifiers have in BiGG, VMH, KEGG or MetaCyc, so a group may be only a fragment of its pathway.

1. Alanine racemase, EC 5.1.1.1
   L-Alanine <=> D-Alanine  (cytosol)
   Genes: AAR33937_1 or AAR35917_1
   Rhea 20249, 20250; KEGG R00401; MetaNetX MNXR95693

2. L-alanine transaminase, EC 2.6.1.2
   2-Oxoglutarate + L-Alanine <=> L-Glutamate + Pyruvate  (cytosol)
   Genes: AAR36651_1
   Rhea 19453, 19454; KEGG R00258; MetaNetX MNXR95698

3. Aspartate transaminase, EC 2.6.1.1
   2-Oxoglutarate + L-Aspartate <=> L-Glutamate + Oxaloacetate  (cytosol)
   Genes: AAR33419_1 or AAR33452_1 or AAR34387_1 or AAR34618_1 or AAR36651_1
   Rhea 21824, 21825; KEGG R00355; MetaNetX MNXR96079

4. L-asparaginase, EC 3.5.1.1, 3.5.1.38, 3.5.5.4
   L-Asparagine + H2O => L-Aspartate + Ammonium  (cytosol)
   Genes: AAR36449_1
   Rhea 21016, 21017; KEGG R00485; MetaNetX MNXR96056

5. Asparagine synthase (glutamine-hydrolysing), EC 6.3.5.4
   L-Aspartate + ATP + L-Glutamine + H2O => AMP + L-Asparagine + L-Glutamate + H+ + Diphosphate  (cytosol)
   Genes: AAR35329_1 or AAR36449_1
   Rhea 12228, 12229; KEGG R00578; MetaNetX MNXR96059

6. L-aspartate oxidase, EC 1.4.3.16, 1.4.3.2
   L-Aspartate + H2O + O2 => Hydrogen peroxide + Ammonium + Oxaloacetate  (cytosol)
   Genes: AAR35703_1
   Rhea 19025, 19026; KEGG R00357; MetaNetX MNXR96088

7. L-aspartase, EC 4.3.1.1
   L-Aspartate => Fumarate + Ammonium  (cytosol)
   Genes: AAR33811_1
   Rhea 16601, 16602; KEGG R00490; MetaNetX MNXR96099

Subsystem: Alanine and Aspartate Metabolism